One subsystem of AGORA 1.03 Abiotrophia defectiva ATCC 49176, a genome-scale metabolic model of Abiotrophia defectiva ATCC 49176: 18 reactions and 4 genes.

- L-alanyl-L-aspartate + H2O <=> L-alanine + L-aspartate(1-) in the cytosol. Hydrolysis of L-alanyl-L-aspartate, encoded by (592010.4.peg.618 or 592010.4.peg.2981) or (592010.4.peg.1612 or 592010.4.peg.1004).
- L-alanyl-L-glutamine + H2O <=> L-alanine + L-glutamine in the cytosol. Hydrolysis of L-alanyl-L-glutamine, encoded by (592010.4.peg.618 or 592010.4.peg.2981) or (592010.4.peg.1612 or 592010.4.peg.1004).
- L-alanyl-L-glutamate + H2O <=> L-alanine + L-glutamate(1-) in the cytosol. Hydrolysis of L-alanyl-L-glutamate, encoded by (592010.4.peg.618 or 592010.4.peg.2981) or (592010.4.peg.1612 or 592010.4.peg.1004).
- L-alanylglycine + H2O <=> L-alanine + Glycine in the cytosol. Hydrolysis of L-alanylglycine, encoded by (592010.4.peg.618 or 592010.4.peg.2981) or (592010.4.peg.1612 or 592010.4.peg.1004).
- L-alanyl-L-histidine + H2O <=> L-alanine + L-histidine in the cytosol. Hydrolysis of L-alanyl-L-histidine, encoded by (592010.4.peg.618 or 592010.4.peg.2981) or (592010.4.peg.1612 or 592010.4.peg.1004).
- L-alanyl-L-leucine + H2O <=> L-alanine + L-leucine in the cytosol. Hydrolysis of L-alanyl-L-leucine, encoded by (592010.4.peg.618 or 592010.4.peg.2981) or (592010.4.peg.1612 or 592010.4.peg.1004).
- L-alanyl-L-threonine + H2O <=> L-alanine + L-threonine in the cytosol. Hydrolysis of L-alanyl-L-threonine, encoded by (592010.4.peg.618 or 592010.4.peg.2981) or (592010.4.peg.1612 or 592010.4.peg.1004).
- H2O + L-methionyl-L-alanine <=> L-alanine + L-methionine in the cytosol. Hydrolysis of L-methionyl-L-alanine, encoded by (592010.4.peg.618 or 592010.4.peg.2981) or (592010.4.peg.1612 or 592010.4.peg.1004).
- Glycyl-L-methionine + H2O <=> Glycine + L-methionine in the cytosol. Hydrolysis of Glycyl-L-methionine, encoded by (592010.4.peg.618 or 592010.4.peg.2981) or (592010.4.peg.1612 or 592010.4.peg.1004).
- Glycyl-L-asparagine + H2O <=> L-asparagine + Glycine in the cytosol. Hydrolysis of Glycyl-L-asparagine, encoded by (592010.4.peg.618 or 592010.4.peg.2981) or (592010.4.peg.1612 or 592010.4.peg.1004).
- Glycyl-L-aspartate + H2O <=> L-aspartate(1-) + Glycine in the cytosol. Hydrolysis of Glycyl-L-aspartate, encoded by (592010.4.peg.618 or 592010.4.peg.2981) or (592010.4.peg.1612 or 592010.4.peg.1004).
- Glycyl-L-glutamine + H2O <=> L-glutamine + Glycine in the cytosol. Hydrolysis of Glycyl-L-glutamine, encoded by (592010.4.peg.618 or 592010.4.peg.2981) or (592010.4.peg.1612 or 592010.4.peg.1004).
- Glycyl-L-glutamate + H2O <=> L-glutamate(1-) + Glycine in the cytosol. Hydrolysis of Glycyl-L-glutamate, encoded by (592010.4.peg.618 or 592010.4.peg.2981) or (592010.4.peg.1612 or 592010.4.peg.1004).
- Glycylleucine + H2O <=> Glycine + L-leucine in the cytosol. Hydrolysis of Glycylleucine (EC 3.4.11.2), encoded by (592010.4.peg.618 or 592010.4.peg.2981) or (592010.4.peg.1612 or 592010.4.peg.1004).
- Glycylphenylalanine + H2O <=> Glycine + L-phenylalanine in the cytosol. Hydrolysis of Glycylphenylalanine (EC 3.4.11.2, 3.4.13), encoded by (592010.4.peg.618 or 592010.4.peg.2981) or (592010.4.peg.1612 or 592010.4.peg.1004).
- Glycylproline + H2O <=> Glycine + L-proline in the cytosol. Hydrolysis of Prolylglycine (EC 3.4.13.18), encoded by (592010.4.peg.618 or 592010.4.peg.2981) or (592010.4.peg.1612 or 592010.4.peg.1004).
- Glycyl-L-tyrosine + H2O <=> Glycine + L-tyrosine in the cytosol. Hydrolysis of Glycyl-L-tyrosine, encoded by (592010.4.peg.618 or 592010.4.peg.2981) or (592010.4.peg.1612 or 592010.4.peg.1004).
- Gly-Cys + H2O => L-cysteine + Glycine in the cytosol. Gly-Cys aminopeptidase, encoded by (592010.4.peg.618 or 592010.4.peg.2981) or (592010.4.peg.1612 or 592010.4.peg.1004).

Subsystem: Peptide metabolism